Transport, Mitochondrial in Saccharomyces cerevisiae S288C (part 2 of 3)
Subsystem of iMM904 (mtefagh/sparseQFCA.jl), a genome-scale metabolic model of Saccharomyces cerevisiae S288C. It holds 35 reactions and 50 genes.
The model file names no subsystems; reactions are grouped by the subsystem or pathway that their identifiers have in BiGG, VMH, KEGG or MetaCyc, so a group may be only a fragment of its pathway.

reaction | equation | compartment | EC | gene rule | PMID
2 Dehydropantoate mitochondrial transport | 2.83587e-16 1 2 Diacylglycerol yeast specific C3540H6644O500 [cytosol] + 2-Dehydropantoate [cytosol] + 0.340289 3-(4-Hydroxyphenyl)pyruvate [cytosol] + 2.01068 3-Methyl-2-oxobutanoate [cytosol] + (S)-3-Methyl-2-oxopentanoate [cytosol] + 4-Methyl-2-oxopentanoate [cytosol] + Acetaldehyde [cytosol] + 1.00158e-10 2-Oxoglutarate [mitochondrion] + 6.03272 ATP C10H12N5O13P3 [cytosol] + 1.22411 ATP C10H12N5O13P3 [nucleus] + 5.67174e-16 Decanoyl-CoA (n-C10:0CoA) [cytosol] + 1.70152e-15 Dodecanoyl-CoA (n-C12:0CoA) [cytosol] + Ergosta 5 7 22 24 28 tetraen 3beta ol C28H42O [cytosol] + Fecosterol C28H46O [cytosol] + L-Glutamate 5-semialdehyde [cytosol] + 0.350965 L-Glutamate [cytosol] + 1 GTP C10H12N5O14P3 [cytosol] + 253.716 H2O [cytosol] + 195.072 H2O [extracellular space] + 2 H2O [vacuole] + 51.2763 H+ [mitochondrion] + H+ [endoplasmic reticulum] + 21.3389 H+ [vacuole] + 12.2529 Hexadecenoyl-CoA (n-C16:1CoA) [cytosol] + 0.187067 Hexacosanoyl CoA n C260CoA C47H82N7O17P3S [cytosol] + Methylglyoxal [cytosol] + 2.0682 NAD+ [cytosol] + NADPH [cytosol] + 51.2763 NADPH [mitochondrion] + NADPH [endoplasmic reticulum] + Ammonium [mitochondrion] + 2.55228e-15 Octadecynoyl CoA n C182CoA C39H62N7O17P3S [cytosol] + 5.0508 Octadecenoyl-CoA (n-C18:1CoA) [cytosol] + Phenylpyruvate [cytosol] + 0.374133 Palmitoyl-CoA (n-C16:0CoA) [cytosol] + 186.079 5-Phospho-alpha-D-ribose 1-diphosphate [cytosol] + 0.5612 Stearoyl-CoA (n-C18:0CoA) [cytosol] + 0.2806 Tetradecanoyl-CoA (n-C14:0CoA) [cytosol] + 1.62925e-15 L-Threonine [cytosol] + 50.2763 Oxidized thioredoxin [mitochondrion] + 3.54244e-17 Reduced thioredoxin [cytosol] + 2 Trehalose [cytosol] + 65.7372 L-Tryptophan [cytosol] + 22.9987 L-Tyrosine [cytosol] + 1.22411 UMP C9H11N2O9P [nucleus] + 94.7143 Uracil [cytosol] + 60.1869 Uridine [extracellular space] + 16.5551 UTP C9H11N2O15P3 [cytosol] + 1.00158e-10 L-Valine [mitochondrion] + 891.011 Xanthine [cytosol] + 1.3586e-18 Xanthosine [extracellular space] + 1.40013e-13 D-Xylose [extracellular space] + 37.8335 Xylitol C5H12O5 [extracellular space] + 0.400672 D-Xylulose [cytosol] + 2.01899 Zymosterol ester yeast specific C1694H2993O101 [cytosol] + 1.95072 Zymosterol ester yeast specific C1694H2993O101 [extracellular space] <-> 2 methylbutyraldehyde C5H10O [cytosol] + 2 methylpropanal C4H8O [cytosol] + 1.62925e-15 2-Oxobutanoate [cytosol] + 3 Methylbutanal C5H10O [cytosol] + 1.00158e-10 3-Methyl-2-oxobutanoate [mitochondrion] + Acetaldehyde [mitochondrion] + 6.03272 ADP C10H12N5O10P2 [cytosol] + 1.22411 ADP C10H12N5O10P2 [nucleus] + 0.350965 2-Oxoglutarate [cytosol] + 5 CO2 [cytosol] + 18.7067 CoA [cytosol] + 3.54244e-17 DUTP C9H11N2O14P3 [cytosol] + Episterol C28H46O [cytosol] + Ergosterol C28H44O [cytosol] + 1 GDP C10H12N5O11P2 [cytosol] + 4 D-Glucose [vacuole] + 1.00158e-10 L-Glutamate [mitochondrion] + 273.606 H+ [cytosol] + 199.623 H+ [extracellular space] + 4.41212 Hexadecanoate (n-C16:0) [cytosol] + 3.90145 Hexadecanoate (n-C16:0) [extracellular space] + 144.497 Hexadecenoate (n-C16:1) [cytosol] + 127.772 Hexadecenoate (n-C16:1) [extracellular space] + 2.20606 Hexacosanoate n C260 C26H51O2 [cytosol] + 1.95072 Hexacosanoate n C260 C26H51O2 [extracellular space] + Indole 3 acetaldehyde C10H9NO [cytosol] + D-Lactate [cytosol] + 2.0682 NADH [cytosol] + NADP+ [cytosol] + 51.2763 NADP+ [mitochondrion] + NADP+ [endoplasmic reticulum] + Ammonium [cytosol] + 6.61817 Octadecanoate (n-C18:0) [cytosol] + 5.85217 Octadecanoate (n-C18:0) [extracellular space] + 59.5636 Octadecenoate (n-C18:1) [cytosol] + 52.6696 Octadecenoate (n-C18:1) [extracellular space] + Phenylacetaldehyde [cytosol] + (R)-Pantoate [cytosol] + 33.1102 Phosphate [cytosol] + 186.079 Diphosphate [cytosol] + L-Proline [cytosol] + 3.54244e-17 Oxidized thioredoxin [cytosol] + 50.2763 Reduced thioredoxin [mitochondrion] + 2.83587e-16 Triglyceride yeast specific C5160H9566O600 [cytosol] + 64.7372 L-Tryptophan [extracellular space] + 3.30909 Tetradecanoate (n-C14:0) [cytosol] + 2.92609 Tetradecanoate (n-C14:0) [extracellular space] + 23.3389 L-Tyrosine [vacuole] + UDP C9H11N2O12P2 [cytosol] + 1.22411 UDP C9H11N2O12P2 [nucleus] + 113.833 UMP C9H11N2O9P [cytosol] + 56.6231 Uridine [cytosol] + 1.01068 L-Valine [cytosol] + 799.646 Xanthine [extracellular space] + 91.3645 Xanthosine 5'-phosphate [cytosol] + 1.3586e-18 Xanthosine [cytosol] + 2.46887 D-Xylulose 5-phosphate [cytosol] + 1.3989e-13 D-Xylose [cytosol] + 35.7653 Xylitol C5H12O5 [cytosol] + 1.01899 Zymosterol C27H44O [cytosol] + 2.95072 Zymosterol C27H44O [extracellular space] | several | - | PDC5 [YLR134W] and PDC5 [YLR134W] and ARO10 [YDR380W] and ERG4 [YGL012W] and ERG2 [YMR202W] and ILV5 [YLR355C] and GLO2 [YDR272W] and PDC5 [YLR134W] and GLO1 [YML004C] and POS5 [YPL188W] and PRO3 [YER023W] and PDC5 [YLR134W] and TRX1 [YLR043C] and SRY1 [YKL218C] and TRX3 [YCR083W] and TRR2 [YHR106W] and ATH1 [YPR026W] and DGA1 [YOR245C] and ARO9 [YHR137W] and TAT2 [YOL020W] and AAT2 [YLR027C] and AVT1 [YJR001W] and URA6 [YKL024C] and URA6 [YKL024C] and FUR1 [YHR128W] and URK1 [YNR012W] and URK1 [YNR012W] and FUI1 [YBL042C] and YND1 [YER005W] and BAT2 [YJR148W] and BAT1 [YHR208W] and XPT1 [YJR133W] and XKS1 [YGR194C] and GRE3 [YHR104W] and XYL2 [YLR070C] and ARE1 [YCR048W] and YEH1 [YLL012W] and YEH2 [YLR020C] and AUS1 [YOR011W] | -
2 Methylbutanal transport  mitochondrial | 3.07235e-17 1 2 Diacylglycerol yeast specific C3540H6644O500 [cytosol] + 2 methylbutyraldehyde C5H10O [cytosol] + 38.3057 3-(4-Hydroxyphenyl)pyruvate [cytosol] + 2.69336e-16 3-Methyl-2-oxobutanoate [cytosol] + 4780.9 2-Oxoglutarate [mitochondrion] + 86.4928 ATP C10H12N5O13P3 [cytosol] + 0.343604 ATP C10H12N5O13P3 [nucleus] + 6.1447e-17 Decanoyl-CoA (n-C10:0CoA) [cytosol] + 1.84341e-16 Dodecanoyl-CoA (n-C12:0CoA) [cytosol] + 38.3057 L-Glutamate [cytosol] + 9.36353e-14 GTP C10H12N5O14P3 [cytosol] + 103.283 H2O [cytosol] + 15.0443 H2O [extracellular space] + 32.6909 H+ [mitochondrion] + 1829.31 H+ [vacuole] + 0.541617 Hexadecenoyl-CoA (n-C16:1CoA) [cytosol] + 0.00826896 Hexacosanoyl CoA n C260CoA C47H82N7O17P3S [cytosol] + NAD+ [cytosol] + NADH [mitochondrion] + 2.73655e-16 NADPH [cytosol] + 31.6909 NADPH [mitochondrion] + 2.76511e-16 Octadecynoyl CoA n C182CoA C39H62N7O17P3S [cytosol] + 0.223262 Octadecenoyl-CoA (n-C18:1CoA) [cytosol] + 0.0165379 Palmitoyl-CoA (n-C16:0CoA) [cytosol] + 1622.03 5-Phospho-alpha-D-ribose 1-diphosphate [cytosol] + 0.0248069 Stearoyl-CoA (n-C18:0CoA) [cytosol] + 0.0124034 Tetradecanoyl-CoA (n-C14:0CoA) [cytosol] + 4.14088e-16 L-Threonine [cytosol] + 31.6909 Oxidized thioredoxin [mitochondrion] + 5.16522e-17 Reduced thioredoxin [cytosol] + 52.738 L-Tryptophan [cytosol] + 1791 L-Tyrosine [cytosol] + 0.343604 UMP C9H11N2O9P [nucleus] + 2.10774e-18 Uracil [cytosol] + 59.2947 Uridine [extracellular space] + 22.9459 UTP C9H11N2O15P3 [cytosol] + 4780.9 L-Valine [mitochondrion] + 1637.44 Xanthine [cytosol] + 1.12449e-17 Xanthosine [extracellular space] + 4.02297e-14 D-Xylose [extracellular space] + 149.425 Xylitol C5H12O5 [extracellular space] + 30.5108 D-Xylulose [cytosol] + 0.565644 Zymosterol ester yeast specific C1694H2993O101 [cytosol] + 0.150443 Zymosterol ester yeast specific C1694H2993O101 [extracellular space] <-> 2 methyl 1 butanol C5H12O [cytosol] + 4.14088e-16 2-Oxobutanoate [cytosol] + 4780.9 3-Methyl-2-oxobutanoate [mitochondrion] + 86.4928 ADP C10H12N5O10P2 [cytosol] + 0.343604 ADP C10H12N5O10P2 [nucleus] + 38.3057 2-Oxoglutarate [cytosol] + 0.826896 CoA [cytosol] + 5.16522e-17 DUTP C9H11N2O14P3 [cytosol] + 9.36353e-14 GDP C10H12N5O11P2 [cytosol] + 4780.9 L-Glutamate [mitochondrion] + 2025.64 H+ [cytosol] + 8.48763 H+ [extracellular space] + 1.14783 Hexadecanoate (n-C16:0) [cytosol] + 0.300887 Hexadecanoate (n-C16:0) [extracellular space] + 37.5913 Hexadecenoate (n-C16:1) [cytosol] + 9.85404 Hexadecenoate (n-C16:1) [extracellular space] + 0.573913 Hexacosanoate n C260 C26H51O2 [cytosol] + 0.150443 Hexacosanoate n C260 C26H51O2 [extracellular space] + NAD+ [mitochondrion] + 4.44089e-16 NADH [cytosol] + NADP+ [cytosol] + 31.6909 NADP+ [mitochondrion] + 4.14088e-16 Ammonium [cytosol] + 1.72174 Octadecanoate (n-C18:0) [cytosol] + 0.45133 Octadecanoate (n-C18:0) [extracellular space] + 15.4957 Octadecenoate (n-C18:1) [cytosol] + 4.06197 Octadecenoate (n-C18:1) [extracellular space] + 45.8919 Phosphate [cytosol] + 1622.03 Diphosphate [cytosol] + 5.16522e-17 Oxidized thioredoxin [cytosol] + 31.6909 Reduced thioredoxin [mitochondrion] + 3.07235e-17 Triglyceride yeast specific C5160H9566O600 [cytosol] + 52.738 L-Tryptophan [extracellular space] + 0.86087 Tetradecanoate (n-C14:0) [cytosol] + 0.225665 Tetradecanoate (n-C14:0) [extracellular space] + 1829.31 L-Tyrosine [vacuole] + 0.343604 UDP C9H11N2O12P2 [nucleus] + 77.928 UMP C9H11N2O9P [cytosol] + 4.31261 Uridine [cytosol] + 2.69336e-16 L-Valine [cytosol] + 15.41 Xanthine [extracellular space] + 1622.03 Xanthosine 5'-phosphate [cytosol] + 1.12449e-17 Xanthosine [cytosol] + 30.5108 D-Xylulose 5-phosphate [cytosol] + 3.9956e-14 D-Xylose [cytosol] + 149.425 Xylitol C5H12O5 [cytosol] + 0.565644 Zymosterol C27H44O [cytosol] + 0.150443 Zymosterol C27H44O [extracellular space] | several | - | ADH3 [YMR083W] and POS5 [YPL188W] and TRX1 [YLR043C] and SRY1 [YKL218C] and TRX3 [YCR083W] and TRR2 [YHR106W] and DGA1 [YOR245C] and TAT2 [YOL020W] and AAT2 [YLR027C] and AVT1 [YJR001W] and URA6 [YKL024C] and FUR1 [YHR128W] and URK1 [YNR012W] and URK1 [YNR012W] and FUI1 [YBL042C] and YND1 [YER005W] and BAT2 [YJR148W] and BAT1 [YHR208W] and XPT1 [YJR133W] and XKS1 [YGR194C] and GRE3 [YHR104W] and XYL2 [YLR070C] and ARE1 [YCR048W] and YEH1 [YLL012W] and YEH2 [YLR020C] and AUS1 [YOR011W] | -
2obut transporter  mitochondrial | 1.60637e-16 1 2 Diacylglycerol yeast specific C3540H6644O500 [cytosol] + 2-Oxobutanoate [cytosol] + 8.88178e-16 3-(4-Hydroxyphenyl)pyruvate [cytosol] + 1.01068 3-Methyl-2-oxobutanoate [cytosol] + 108.283 2-Oxoglutarate [mitochondrion] + 40.236 ATP C10H12N5O13P3 [cytosol] + 2.13163e-14 ATP C10H12N5O13P3 [nucleus] + 3.21274e-16 Decanoyl-CoA (n-C10:0CoA) [cytosol] + 9.63822e-16 Dodecanoyl-CoA (n-C12:0CoA) [cytosol] + 1.01068 L-Glutamate [cytosol] + 6.03109e-14 GTP C10H12N5O14P3 [cytosol] + 0.0559445 H2O [cytosol] + 123.24 H2O [extracellular space] + 3.08663 H+ [cytosol] + 7.10543e-15 H+ [mitochondrion] + 11.1868 H+ [vacuole] + 37.3627 Hexadecenoyl-CoA (n-C16:1CoA) [cytosol] + 0.570423 Hexacosanoyl CoA n C260CoA C47H82N7O17P3S [cytosol] + 0.310692 NAD+ [cytosol] + 1.29128e-17 NADPH [cytosol] + 7.10543e-15 NADPH [mitochondrion] + 1.44573e-15 Octadecynoyl CoA n C182CoA C39H62N7O17P3S [cytosol] + 15.4014 Octadecenoyl-CoA (n-C18:1CoA) [cytosol] + 1.14085 Palmitoyl-CoA (n-C16:0CoA) [cytosol] + 168.121 5-Phospho-alpha-D-ribose 1-diphosphate [cytosol] + 1.71127 Stearoyl-CoA (n-C18:0CoA) [cytosol] + 0.855634 Tetradecanoyl-CoA (n-C14:0CoA) [cytosol] + 2.31529e-16 L-Threonine [cytosol] + 7.10543e-15 Oxidized thioredoxin [mitochondrion] + 4.00188e-18 Reduced thioredoxin [cytosol] + 60.325 L-Tryptophan [cytosol] + 11.1868 L-Tyrosine [cytosol] + 2.13163e-14 UMP C9H11N2O9P [nucleus] + 7.33933e-17 Uracil [cytosol] + 11.0085 Uridine [cytosol] + 5.44891 Uridine [extracellular space] + 0.0279722 UTP C9H11N2O15P3 [cytosol] + 108.283 L-Valine [mitochondrion] + 206.775 Xanthine [cytosol] + 5.77779e-34 Xanthosine [extracellular space] + 2.57437e-14 D-Xylose [extracellular space] + 323.873 Xylitol C5H12O5 [extracellular space] + 23.4679 D-Xylulose [cytosol] + 0.570423 Zymosterol C27H44O [cytosol] + 1.2324 Zymosterol ester yeast specific C1694H2993O101 [extracellular space] <-> 2-Oxobutanoate [mitochondrion] + 108.283 3-Methyl-2-oxobutanoate [mitochondrion] + 40.236 ADP C10H12N5O10P2 [cytosol] + 2.13163e-14 ADP C10H12N5O10P2 [nucleus] + 1.01068 2-Oxoglutarate [cytosol] + 57.0423 CoA [cytosol] + 4.00188e-18 DUTP C9H11N2O14P3 [cytosol] + 6.03109e-14 GDP C10H12N5O11P2 [cytosol] + 108.283 L-Glutamate [mitochondrion] + 178.117 H+ [extracellular space] + 5.13865e-13 Hexadecanoate (n-C16:0) [cytosol] + 2.46481 Hexadecanoate (n-C16:0) [extracellular space] + 1.68291e-11 Hexadecenoate (n-C16:1) [cytosol] + 80.7225 Hexadecenoate (n-C16:1) [extracellular space] + 2.56932e-13 Hexacosanoate n C260 C26H51O2 [cytosol] + 1.2324 Hexacosanoate n C260 C26H51O2 [extracellular space] + 0.310692 NADH [cytosol] + 1.29128e-17 NADP+ [cytosol] + 7.10543e-15 NADP+ [mitochondrion] + 2.31529e-16 Ammonium [cytosol] + 7.70797e-13 Octadecanoate (n-C18:0) [cytosol] + 3.69721 Octadecanoate (n-C18:0) [extracellular space] + 6.93717e-12 Octadecenoate (n-C18:1) [cytosol] + 33.2749 Octadecenoate (n-C18:1) [extracellular space] + 0.0559445 Phosphate [cytosol] + 168.121 Diphosphate [cytosol] + 4.00188e-18 Oxidized thioredoxin [cytosol] + 7.10543e-15 Reduced thioredoxin [mitochondrion] + 1.60637e-16 Triglyceride yeast specific C5160H9566O600 [cytosol] + 60.325 L-Tryptophan [extracellular space] + 3.85398e-13 Tetradecanoate (n-C14:0) [cytosol] + 1.84861 Tetradecanoate (n-C14:0) [extracellular space] + 11.1868 L-Tyrosine [vacuole] + 2.13163e-14 UDP C9H11N2O12P2 [nucleus] + 16.4854 UMP C9H11N2O9P [cytosol] + 1.01068 L-Valine [cytosol] + 38.6535 Xanthine [extracellular space] + 168.121 Xanthosine 5'-phosphate [cytosol] + 5.77779e-34 Xanthosine [cytosol] + 23.7786 D-Xylulose 5-phosphate [cytosol] + 2.57308e-14 D-Xylose [cytosol] + 323.563 Xylitol C5H12O5 [cytosol] + 1.2324 Zymosterol C27H44O [extracellular space] + 0.570423 Zymosterol ester yeast specific C1694H2993O101 [cytosol] | several | - | POS5 [YPL188W] and TRX1 [YLR043C] and SRY1 [YKL218C] and TRX3 [YCR083W] and TRR2 [YHR106W] and DGA1 [YOR245C] and TAT2 [YOL020W] and AAT2 [YLR027C] and AVT1 [YJR001W] and URA6 [YKL024C] and FUR1 [YHR128W] and URK1 [YNR012W] and URK1 [YNR012W] and FUI1 [YBL042C] and YND1 [YER005W] and BAT2 [YJR148W] and BAT1 [YHR208W] and XPT1 [YJR133W] and XKS1 [YGR194C] and GRE3 [YHR104W] and XYL2 [YLR070C] and ARE1 [YCR048W] and YEH1 [YLL012W] and YEH2 [YLR020C] and AUS1 [YOR011W] | -
D lactatepyruvate antiport  mitochondrial | 6.23848 3-(4-Hydroxyphenyl)pyruvate [cytosol] + 130.609 2-Oxoglutarate [mitochondrion] + 5.43745 ATP C10H12N5O13P3 [cytosol] + 5.92381 ATP C10H12N5O13P3 [nucleus] + 6.23848 L-Glutamate [cytosol] + 33.217 GTP C10H12N5O14P3 [cytosol] + 149.223 H2O [cytosol] + 14.0272 H2O [extracellular space] + 18.3122 H+ [extracellular space] + 4.30666 H+ [mitochondrion] + 23.4355 H+ [vacuole] + 2.32703e-15 Hexadecenoyl-CoA (n-C16:1CoA) [cytosol] + 3.55271e-17 Hexacosanoyl CoA n C260CoA C47H82N7O17P3S [cytosol] + D-Lactate [cytosol] + 0.961762 NAD+ [cytosol] + 4.30666 NADPH [mitochondrion] + 9.59233e-16 Octadecenoyl-CoA (n-C18:1CoA) [cytosol] + 7.10543e-17 Palmitoyl-CoA (n-C16:0CoA) [cytosol] + 0.201568 5-Phospho-alpha-D-ribose 1-diphosphate [cytosol] + Pyruvate [mitochondrion] + 1.06581e-16 Stearoyl-CoA (n-C18:0CoA) [cytosol] + 5.32907e-17 Tetradecanoyl-CoA (n-C14:0CoA) [cytosol] + 4.30666 Oxidized thioredoxin [mitochondrion] + 3.21876e-11 L-Tryptophan [cytosol] + 17.197 L-Tyrosine [cytosol] + 5.92381 UMP C9H11N2O9P [nucleus] + 0.201568 Uracil [cytosol] + 0.877621 Uridine [cytosol] + 32.3394 Uridine [extracellular space] + 69.3961 UTP C9H11N2O15P3 [cytosol] + 130.609 L-Valine [mitochondrion] + 0.492768 Xanthine [cytosol] + 3.55271e-15 Xanthosine [extracellular space] + 3.61353 D-Xylose [extracellular space] + 42.3778 Xylitol C5H12O5 [extracellular space] + 4.47569 D-Xylulose [cytosol] + 0.104305 Zymosterol ester yeast specific C1694H2993O101 [cytosol] + 0.140272 Zymosterol ester yeast specific C1694H2993O101 [extracellular space] <-> 130.609 3-Methyl-2-oxobutanoate [mitochondrion] + 5.43745 ADP C10H12N5O10P2 [cytosol] + 5.92381 ADP C10H12N5O10P2 [nucleus] + 6.23848 2-Oxoglutarate [cytosol] + 3.55271e-15 CoA [cytosol] + 33.217 GDP C10H12N5O11P2 [cytosol] + 130.609 L-Glutamate [mitochondrion] + 244.614 H+ [cytosol] + 0.208609 Hexadecanoate (n-C16:0) [cytosol] + 0.280545 Hexadecanoate (n-C16:0) [extracellular space] + 6.83196 Hexadecenoate (n-C16:1) [cytosol] + 9.18784 Hexadecenoate (n-C16:1) [extracellular space] + 0.104305 Hexacosanoate n C260 C26H51O2 [cytosol] + 0.140272 Hexacosanoate n C260 C26H51O2 [extracellular space] + D-Lactate [mitochondrion] + 0.961762 NADH [cytosol] + 4.30666 NADP+ [mitochondrion] + 0.312914 Octadecanoate (n-C18:0) [cytosol] + 0.420817 Octadecanoate (n-C18:0) [extracellular space] + 2.81623 Octadecenoate (n-C18:1) [cytosol] + 3.78735 Octadecenoate (n-C18:1) [extracellular space] + 138.792 Phosphate [cytosol] + 0.201568 Diphosphate [cytosol] + Pyruvate [cytosol] + 4.30666 Reduced thioredoxin [mitochondrion] + 3.21876e-11 L-Tryptophan [extracellular space] + 0.156457 Tetradecanoate (n-C14:0) [cytosol] + 0.210408 Tetradecanoate (n-C14:0) [extracellular space] + 23.4355 L-Tyrosine [vacuole] + 5.92381 UDP C9H11N2O12P2 [nucleus] + 102.815 UMP C9H11N2O9P [cytosol] + 0.492768 Xanthine [extracellular space] + 9.34847e-14 Xanthosine 5'-phosphate [cytosol] + 3.55271e-15 Xanthosine [cytosol] + 5.43745 D-Xylulose 5-phosphate [cytosol] + 3.61353 D-Xylose [cytosol] + 41.4161 Xylitol C5H12O5 [cytosol] + 0.104305 Zymosterol C27H44O [cytosol] + 0.140272 Zymosterol C27H44O [extracellular space] | several | - | TRX3 [YCR083W] and TRR2 [YHR106W] and TAT2 [YOL020W] and AAT2 [YLR027C] and AVT1 [YJR001W] and URA6 [YKL024C] and FUR1 [YHR128W] and URK1 [YNR012W] and FUI1 [YBL042C] and YND1 [YER005W] and BAT1 [YHR208W] and XPT1 [YJR133W] and XKS1 [YGR194C] and XYL2 [YLR070C] and ARE1 [YCR048W] and YEH1 [YLL012W] and YEH2 [YLR020C] and AUS1 [YOR011W] | -
D lactate transport  mitochondrial | 6.03819e-11 3-(4-Hydroxyphenyl)pyruvate [cytosol] + 2124.54 2-Oxoglutarate [mitochondrion] + 0.0501753 ATP C10H12N5O13P3 [cytosol] + 4.84198 ATP C10H12N5O13P3 [nucleus] + 6.03819e-11 L-Glutamate [cytosol] + 7.01448e-11 GTP C10H12N5O14P3 [cytosol] + 115.086 H2O [cytosol] + 6.11743 H2O [extracellular space] + 1.71825 H+ [extracellular space] + 3.37534 H+ [mitochondrion] + 4.05536 Hexadecenoyl-CoA (n-C16:1CoA) [cytosol] + 0.0619139 Hexacosanoyl CoA n C260CoA C47H82N7O17P3S [cytosol] + D-Lactate [cytosol] + 2.52171 NAD+ [cytosol] + 4.37534 NADPH [mitochondrion] + 1.67168 Octadecenoyl-CoA (n-C18:1CoA) [cytosol] + 0.123828 Palmitoyl-CoA (n-C16:0CoA) [cytosol] + 127.687 5-Phospho-alpha-D-ribose 1-diphosphate [cytosol] + 0.185742 Stearoyl-CoA (n-C18:0CoA) [cytosol] + 0.0928709 Tetradecanoyl-CoA (n-C14:0CoA) [cytosol] + 4.37534 Oxidized thioredoxin [mitochondrion] + 0.00543923 L-Tryptophan [cytosol] + 4.84198 UMP C9H11N2O9P [nucleus] + 0.159066 Uracil [cytosol] + 7.36143 Uridine [extracellular space] + 3.89814 UTP C9H11N2O15P3 [cytosol] + 2124.54 L-Valine [mitochondrion] + 187.549 Xanthine [cytosol] + 0.479678 Xanthosine [extracellular space] + 2.10192 D-Xylose [extracellular space] + 2.52171 Xylitol C5H12O5 [cytosol] + 6.21725e-15 Xylitol C5H12O5 [extracellular space] + 1.01098 Zymosterol ester yeast specific C1694H2993O101 [cytosol] + 0.0611743 Zymosterol ester yeast specific C1694H2993O101 [extracellular space] <-> 2124.54 3-Methyl-2-oxobutanoate [mitochondrion] + 0.0501753 ADP C10H12N5O10P2 [cytosol] + 4.84198 ADP C10H12N5O10P2 [nucleus] + 6.03819e-11 2-Oxoglutarate [cytosol] + 6.19139 CoA [cytosol] + 7.01448e-11 GDP C10H12N5O11P2 [cytosol] + 2124.54 L-Glutamate [mitochondrion] + 124.494 H+ [cytosol] + 2.1458 Hexadecanoate (n-C16:0) [cytosol] + 0.122349 Hexadecanoate (n-C16:0) [extracellular space] + 70.2749 Hexadecenoate (n-C16:1) [cytosol] + 4.00691 Hexadecenoate (n-C16:1) [extracellular space] + 1.0729 Hexacosanoate n C260 C26H51O2 [cytosol] + 0.0611743 Hexacosanoate n C260 C26H51O2 [extracellular space] + D-Lactate [mitochondrion] + 2.52171 NADH [cytosol] + 4.37534 NADP+ [mitochondrion] + 3.2187 Octadecanoate (n-C18:0) [cytosol] + 0.183523 Octadecanoate (n-C18:0) [extracellular space] + 28.9683 Octadecenoate (n-C18:1) [cytosol] + 1.6517 Octadecenoate (n-C18:1) [extracellular space] + 7.79627 Phosphate [cytosol] + 127.687 Diphosphate [cytosol] + 4.37534 Reduced thioredoxin [mitochondrion] + 0.00543923 L-Tryptophan [extracellular space] + 1.60935 Tetradecanoate (n-C14:0) [cytosol] + 0.0917614 Tetradecanoate (n-C14:0) [extracellular space] + 6.03819e-11 L-Tyrosine [cytosol] + 4.84198 UDP C9H11N2O12P2 [nucleus] + 4.0572 UMP C9H11N2O9P [cytosol] + 7.36143 Uridine [cytosol] + 60.0207 Xanthine [extracellular space] + 127.528 Xanthosine 5'-phosphate [cytosol] + 0.479678 Xanthosine [cytosol] + 0.0501753 D-Xylulose 5-phosphate [cytosol] + 2.10192 D-Xylose [cytosol] + 2.47153 D-Xylulose [cytosol] + 1.01098 Zymosterol C27H44O [cytosol] + 0.0611743 Zymosterol C27H44O [extracellular space] | several | - | TRX3 [YCR083W] and TRR2 [YHR106W] and TAT2 [YOL020W] and AAT2 [YLR027C] and URA6 [YKL024C] and FUR1 [YHR128W] and URK1 [YNR012W] and FUI1 [YBL042C] and YND1 [YER005W] and BAT1 [YHR208W] and XPT1 [YJR133W] and XKS1 [YGR194C] and XYL2 [YLR070C] and ARE1 [YCR048W] and YEH1 [YLL012W] and YEH2 [YLR020C] and AUS1 [YOR011W] | -
2 methylpropanal transport  mitochondrial | 6.71485e-17 1 2 Diacylglycerol yeast specific C3540H6644O500 [cytosol] + 2 methylpropanal C4H8O [cytosol] + 3.84737 3-(4-Hydroxyphenyl)pyruvate [cytosol] + 7.07761e-16 3-Methyl-2-oxobutanoate [cytosol] + 1504.16 2-Oxoglutarate [mitochondrion] + 52.0582 ATP C10H12N5O13P3 [cytosol] + 4.44089e-16 ATP C10H12N5O13P3 [nucleus] + 1.34297e-16 Decanoyl-CoA (n-C10:0CoA) [cytosol] + 4.02891e-16 Dodecanoyl-CoA (n-C12:0CoA) [cytosol] + 3.84737 L-Glutamate [cytosol] + 7.48061e-14 GTP C10H12N5O14P3 [cytosol] + 0.0559445 H2O [cytosol] + 19.9889 H2O [extracellular space] + 7.5342 H+ [extracellular space] + 51.9337 H+ [mitochondrion] + 54.4792 H+ [vacuole] + 17.8984 Hexadecenoyl-CoA (n-C16:1CoA) [cytosol] + 0.273259 Hexacosanoyl CoA n C260CoA C47H82N7O17P3S [cytosol] + 0.565895 NAD+ [cytosol] + NADH [mitochondrion] + 3.49909e-16 NADPH [cytosol] + 50.9337 NADPH [mitochondrion] + 6.04337e-16 Octadecynoyl CoA n C182CoA C39H62N7O17P3S [cytosol] + 7.37799 Octadecenoyl-CoA (n-C18:1CoA) [cytosol] + 0.546517 Palmitoyl-CoA (n-C16:0CoA) [cytosol] + 385.272 5-Phospho-alpha-D-ribose 1-diphosphate [cytosol] + 0.819776 Stearoyl-CoA (n-C18:0CoA) [cytosol] + 0.409888 Tetradecanoyl-CoA (n-C14:0CoA) [cytosol] + 2.22045e-16 L-Threonine [cytosol] + 50.9337 Oxidized thioredoxin [mitochondrion] + 3.53974e-18 Reduced thioredoxin [cytosol] + 8.30711e-14 L-Tryptophan [cytosol] + 50.6318 L-Tyrosine [cytosol] + 4.44089e-16 UMP C9H11N2O9P [nucleus] + 2.15581e-16 Uracil [cytosol] + 24.0529 Uridine [cytosol] + 27.5231 Uridine [extracellular space] + 0.0279722 UTP C9H11N2O15P3 [cytosol] + 1504.16 L-Valine [mitochondrion] + 423.925 Xanthine [cytosol] + 1.21398e-19 Xanthosine [extracellular space] + 1.8391e-13 D-Xylose [extracellular space] + 148427 Xylitol C5H12O5 [extracellular space] + 0.273259 Zymosterol C27H44O [cytosol] + 0.199889 Zymosterol ester yeast specific C1694H2993O101 [extracellular space] <-> 2.22045e-16 2-Oxobutanoate [cytosol] + 1504.16 3-Methyl-2-oxobutanoate [mitochondrion] + 52.0582 ADP C10H12N5O10P2 [cytosol] + 4.44089e-16 ADP C10H12N5O10P2 [nucleus] + 3.84737 2-Oxoglutarate [cytosol] + 27.3259 CoA [cytosol] + 3.53974e-18 DUTP C9H11N2O14P3 [cytosol] + 7.48061e-14 GDP C10H12N5O11P2 [cytosol] + 1504.16 L-Glutamate [mitochondrion] + 134.682 H+ [cytosol] + 5.13865e-13 Hexadecanoate (n-C16:0) [cytosol] + 0.399778 Hexadecanoate (n-C16:0) [extracellular space] + 1.68291e-11 Hexadecenoate (n-C16:1) [cytosol] + 13.0927 Hexadecenoate (n-C16:1) [extracellular space] + 2.56932e-13 Hexacosanoate n C260 C26H51O2 [cytosol] + 0.199889 Hexacosanoate n C260 C26H51O2 [extracellular space] + Isobutyl alcohol C4H10O [cytosol] + NAD+ [mitochondrion] + 0.565895 NADH [cytosol] + 3.50449e-16 NADP+ [cytosol] + 50.9337 NADP+ [mitochondrion] + 2.22045e-16 Ammonium [cytosol] + 7.70797e-13 Octadecanoate (n-C18:0) [cytosol] + 0.599667 Octadecanoate (n-C18:0) [extracellular space] + 6.93717e-12 Octadecenoate (n-C18:1) [cytosol] + 5.397 Octadecenoate (n-C18:1) [extracellular space] + 0.0559445 Phosphate [cytosol] + 385.272 Diphosphate [cytosol] + 3.53974e-18 Oxidized thioredoxin [cytosol] + 50.9337 Reduced thioredoxin [mitochondrion] + 6.71485e-17 Triglyceride yeast specific C5160H9566O600 [cytosol] + 8.30711e-14 L-Tryptophan [extracellular space] + 3.85398e-13 Tetradecanoate (n-C14:0) [cytosol] + 0.299833 Tetradecanoate (n-C14:0) [extracellular space] + 54.4792 L-Tyrosine [vacuole] + 4.44089e-16 UDP C9H11N2O12P2 [nucleus] + 51.604 UMP C9H11N2O9P [cytosol] + 7.07761e-16 L-Valine [cytosol] + 38.6535 Xanthine [extracellular space] + 385.272 Xanthosine 5'-phosphate [cytosol] + 1.21398e-19 Xanthosine [cytosol] + 0.482187 D-Xylulose 5-phosphate [cytosol] + 1.8356e-13 D-Xylose [cytosol] + 148426 Xylitol C5H12O5 [cytosol] + 0.0837083 D-Xylulose [cytosol] + 0.199889 Zymosterol C27H44O [extracellular space] + 0.273259 Zymosterol ester yeast specific C1694H2993O101 [cytosol] | several | - | ADH3 [YMR083W] and POS5 [YPL188W] and TRX1 [YLR043C] and SRY1 [YKL218C] and TRX3 [YCR083W] and TRR2 [YHR106W] and DGA1 [YOR245C] and TAT2 [YOL020W] and AAT2 [YLR027C] and AVT1 [YJR001W] and URA6 [YKL024C] and FUR1 [YHR128W] and URK1 [YNR012W] and URK1 [YNR012W] and FUI1 [YBL042C] and YND1 [YER005W] and BAT2 [YJR148W] and BAT1 [YHR208W] and XPT1 [YJR133W] and XKS1 [YGR194C] and GRE3 [YHR104W] and XYL2 [YLR070C] and ARE1 [YCR048W] and YEH1 [YLL012W] and YEH2 [YLR020C] and AUS1 [YOR011W] | -
Aspartate mitochondrial transport via proton symport | 6.71667e-18 1 2 Diacylglycerol yeast specific C3540H6644O500 [cytosol] + 287.518 3-(4-Hydroxyphenyl)pyruvate [cytosol] + 2.22045e-16 3-Methyl-2-oxobutanoate [cytosol] + 549.704 2-Oxoglutarate [mitochondrion] + L-Aspartate [cytosol] + 11.0625 ATP C10H12N5O13P3 [cytosol] + 16.2514 ATP C10H12N5O13P3 [nucleus] + 1.34333e-17 Decanoyl-CoA (n-C10:0CoA) [cytosol] + 4.03e-17 Dodecanoyl-CoA (n-C12:0CoA) [cytosol] + 287.518 L-Glutamate [cytosol] + 9.94287e-15 GTP C10H12N5O14P3 [cytosol] + 643.967 H2O [cytosol] + 106.408 H2O [extracellular space] + 19.7875 H+ [mitochondrion] + 7.91152 H+ [vacuole] + 2.95391 Hexadecenoyl-CoA (n-C16:1CoA) [cytosol] + 0.0450978 Hexacosanoyl CoA n C260CoA C47H82N7O17P3S [cytosol] + 4.00026 NAD+ [cytosol] + 3.81812e-16 NADPH [cytosol] + 20.7875 NADPH [mitochondrion] + 6.04501e-17 Octadecynoyl CoA n C182CoA C39H62N7O17P3S [cytosol] + 1.21764 Octadecenoyl-CoA (n-C18:1CoA) [cytosol] + 0.0901957 Palmitoyl-CoA (n-C16:0CoA) [cytosol] + 634.988 5-Phospho-alpha-D-ribose 1-diphosphate [cytosol] + 0.135293 Stearoyl-CoA (n-C18:0CoA) [cytosol] + 0.0676467 Tetradecanoyl-CoA (n-C14:0CoA) [cytosol] + 2.49186e-15 L-Threonine [cytosol] + 20.7875 Oxidized thioredoxin [mitochondrion] + 1.16657 L-Tryptophan [cytosol] + 16.2514 UMP C9H11N2O9P [nucleus] + 5.13247e-15 Uracil [cytosol] + 6.41811 Uridine [cytosol] + 4.64435 Uridine [extracellular space] + 40.0847 UTP C9H11N2O15P3 [cytosol] + 549.704 L-Valine [mitochondrion] + 675.651 Xanthine [cytosol] + 3.98244e-19 Xanthosine [extracellular space] + 1.54865e-14 D-Xylose [extracellular space] + 3.52437 Xylitol C5H12O5 [cytosol] + 0.475893 Xylitol C5H12O5 [extracellular space] + 5.59288 Zymosterol ester yeast specific C1694H2993O101 [cytosol] + 1.06408 Zymosterol ester yeast specific C1694H2993O101 [extracellular space] <-> 2.49186e-15 2-Oxobutanoate [cytosol] + 549.704 3-Methyl-2-oxobutanoate [mitochondrion] + 11.0625 ADP C10H12N5O10P2 [cytosol] + 16.2514 ADP C10H12N5O10P2 [nucleus] + 287.518 2-Oxoglutarate [cytosol] + L-Aspartate [mitochondrion] + 4.50978 CoA [cytosol] + 9.94287e-15 GDP C10H12N5O11P2 [cytosol] + 549.704 L-Glutamate [mitochondrion] + 669.419 H+ [cytosol] + 102.93 H+ [extracellular space] + 11.2759 Hexadecanoate (n-C16:0) [cytosol] + 2.12816 Hexadecanoate (n-C16:0) [extracellular space] + 369.287 Hexadecenoate (n-C16:1) [cytosol] + 69.6971 Hexadecenoate (n-C16:1) [extracellular space] + 5.63797 Hexacosanoate n C260 C26H51O2 [cytosol] + 1.06408 Hexacosanoate n C260 C26H51O2 [extracellular space] + 4.00026 NADH [cytosol] + 3.81812e-16 NADP+ [cytosol] + 20.7875 NADP+ [mitochondrion] + 2.49186e-15 Ammonium [cytosol] + 16.9139 Octadecanoate (n-C18:0) [cytosol] + 3.19223 Octadecanoate (n-C18:0) [extracellular space] + 152.225 Octadecenoate (n-C18:1) [cytosol] + 28.7301 Octadecenoate (n-C18:1) [extracellular space] + 80.1694 Phosphate [cytosol] + 634.988 Diphosphate [cytosol] + 20.7875 Reduced thioredoxin [mitochondrion] + 6.71667e-18 Triglyceride yeast specific C5160H9566O600 [cytosol] + 1.16657 L-Tryptophan [extracellular space] + 8.45696 Tetradecanoate (n-C14:0) [cytosol] + 1.59612 Tetradecanoate (n-C14:0) [extracellular space] + 279.607 L-Tyrosine [cytosol] + 7.91152 L-Tyrosine [vacuole] + 16.2514 UDP C9H11N2O12P2 [nucleus] + 51.1472 UMP C9H11N2O9P [cytosol] + 2.22045e-16 L-Valine [cytosol] + 40.6625 Xanthine [extracellular space] + 634.988 Xanthosine 5'-phosphate [cytosol] + 3.98244e-19 Xanthosine [cytosol] + 7.54952e-15 D-Xylulose 5-phosphate [cytosol] + 1.51046e-14 D-Xylose [cytosol] + 4.00026 D-Xylulose [cytosol] + 5.59288 Zymosterol C27H44O [cytosol] + 1.06408 Zymosterol C27H44O [extracellular space] | several | - | SRY1 [YKL218C] and TRX3 [YCR083W] and TRR2 [YHR106W] and DGA1 [YOR245C] and TAT2 [YOL020W] and AAT2 [YLR027C] and AVT1 [YJR001W] and URA6 [YKL024C] and FUR1 [YHR128W] and URK1 [YNR012W] and URK1 [YNR012W] and FUI1 [YBL042C] and YND1 [YER005W] and BAT2 [YJR148W] and BAT1 [YHR208W] and XPT1 [YJR133W] and XKS1 [YGR194C] and GRE3 [YHR104W] and XYL2 [YLR070C] and ARE1 [YCR048W] and YEH1 [YLL012W] and YEH2 [YLR020C] and AUS1 [YOR011W] | -
Aspartate glutamate transporter | 2.17037e-15 1 2 Diacylglycerol yeast specific C3540H6644O500 [cytosol] + 7.59643 3-(4-Hydroxyphenyl)pyruvate [cytosol] + 4.21334e-16 3-Methyl-2-oxobutanoate [cytosol] + 45.8087 2-Oxoglutarate [mitochondrion] + L-Aspartate [mitochondrion] + 48.9824 ATP C10H12N5O13P3 [cytosol] + 1.1191e-13 ATP C10H12N5O13P3 [nucleus] + 4.34073e-15 Decanoyl-CoA (n-C10:0CoA) [cytosol] + 1.30222e-14 Dodecanoyl-CoA (n-C12:0CoA) [cytosol] + 8.59643 L-Glutamate [cytosol] + 5.98768e-15 GTP C10H12N5O14P3 [cytosol] + 516.377 H2O [cytosol] + 9.75688 H2O [extracellular space] + 5.97119 H+ [mitochondrion] + 4.54287 H+ [vacuole] + 322.067 Hexadecenoyl-CoA (n-C16:1CoA) [cytosol] + 4.91706 Hexacosanoyl CoA n C260CoA C47H82N7O17P3S [cytosol] + 1.64847 NAD+ [cytosol] + 2.03923e-17 NADPH [cytosol] + 5.97119 NADPH [mitochondrion] + 1.95333e-14 Octadecynoyl CoA n C182CoA C39H62N7O17P3S [cytosol] + 132.761 Octadecenoyl-CoA (n-C18:1CoA) [cytosol] + 9.83412 Palmitoyl-CoA (n-C16:0CoA) [cytosol] + 590.875 5-Phospho-alpha-D-ribose 1-diphosphate [cytosol] + 14.7512 Stearoyl-CoA (n-C18:0CoA) [cytosol] + 7.37559 Tetradecanoyl-CoA (n-C14:0CoA) [cytosol] + 1.77636e-15 L-Threonine [cytosol] + 5.97119 Oxidized thioredoxin [mitochondrion] + 22.6856 L-Tryptophan [cytosol] + 1.1191e-13 UMP C9H11N2O9P [nucleus] + 1.57772e-30 Uracil [cytosol] + 18.8942 Uridine [extracellular space] + 0.0199802 UTP C9H11N2O15P3 [cytosol] + 45.8087 L-Valine [mitochondrion] + 595.438 Xanthine [cytosol] + 2.31591e-18 Xanthosine [extracellular space] + 1.04791e-15 D-Xylose [extracellular space] + 13.636 Xylitol C5H12O5 [extracellular space] + 31.0735 D-Xylulose [cytosol] + 0.246309 Zymosterol ester yeast specific C1694H2993O101 [cytosol] + 0.0975688 Zymosterol ester yeast specific C1694H2993O101 [extracellular space] -> 1.77636e-15 2-Oxobutanoate [cytosol] + 45.8087 3-Methyl-2-oxobutanoate [mitochondrion] + 48.9824 ADP C10H12N5O10P2 [cytosol] + 1.1191e-13 ADP C10H12N5O10P2 [nucleus] + 7.59643 2-Oxoglutarate [cytosol] + L-Aspartate [cytosol] + 491.706 CoA [cytosol] + 5.98768e-15 GDP C10H12N5O11P2 [cytosol] + 46.8087 L-Glutamate [mitochondrion] + 567.759 H+ [cytosol] + 13.5483 H+ [extracellular space] + 10.3267 Hexadecanoate (n-C16:0) [cytosol] + 0.195138 Hexadecanoate (n-C16:0) [extracellular space] + 338.201 Hexadecenoate (n-C16:1) [cytosol] + 6.39075 Hexadecenoate (n-C16:1) [extracellular space] + 5.16337 Hexacosanoate n C260 C26H51O2 [cytosol] + 0.0975688 Hexacosanoate n C260 C26H51O2 [extracellular space] + 1.64847 NADH [cytosol] + 2.03923e-17 NADP+ [cytosol] + 5.97119 NADP+ [mitochondrion] + 1.77636e-15 Ammonium [cytosol] + 15.4901 Octadecanoate (n-C18:0) [cytosol] + 0.292706 Octadecanoate (n-C18:0) [extracellular space] + 139.411 Octadecenoate (n-C18:1) [cytosol] + 2.63436 Octadecenoate (n-C18:1) [extracellular space] + 0.0399604 Phosphate [cytosol] + 590.875 Diphosphate [cytosol] + 5.97119 Reduced thioredoxin [mitochondrion] + 2.17037e-15 Triglyceride yeast specific C5160H9566O600 [cytosol] + 22.6856 L-Tryptophan [extracellular space] + 7.74505 Tetradecanoate (n-C14:0) [cytosol] + 0.146353 Tetradecanoate (n-C14:0) [extracellular space] + 3.05356 L-Tyrosine [cytosol] + 4.54287 L-Tyrosine [vacuole] + 1.1191e-13 UDP C9H11N2O12P2 [nucleus] + 16.2804 UMP C9H11N2O9P [cytosol] + 2.63375 Uridine [cytosol] + 4.21334e-16 L-Valine [cytosol] + 4.56345 Xanthine [extracellular space] + 590.875 Xanthosine 5'-phosphate [cytosol] + 2.31591e-18 Xanthosine [cytosol] + 32.722 D-Xylulose 5-phosphate [cytosol] + 1.02751e-15 D-Xylose [cytosol] + 11.9875 Xylitol C5H12O5 [cytosol] + 0.246309 Zymosterol C27H44O [cytosol] + 0.0975688 Zymosterol C27H44O [extracellular space] | several | - | AGC1 [YPR021C] and SRY1 [YKL218C] and TRX3 [YCR083W] and TRR2 [YHR106W] and DGA1 [YOR245C] and TAT2 [YOL020W] and AAT2 [YLR027C] and AVT1 [YJR001W] and URA6 [YKL024C] and FUR1 [YHR128W] and URK1 [YNR012W] and URK1 [YNR012W] and FUI1 [YBL042C] and YND1 [YER005W] and BAT2 [YJR148W] and BAT1 [YHR208W] and XPT1 [YJR133W] and XKS1 [YGR194C] and GRE3 [YHR104W] and XYL2 [YLR070C] and ARE1 [YCR048W] and YEH1 [YLL012W] and YEH2 [YLR020C] and AUS1 [YOR011W] | -